Glycerophospholipid metabolism in Salmonella enterica subsp enterica serovar Enteritidis str 485549 17 (part 1 of 2)
Subsystem of AGORA2 Salmonella enterica subsp enterica serovar Enteritidis str 485549 17, a genome-scale metabolic model of Salmonella enterica subsp enterica serovar Enteritidis str 485549 17, version 2.01. It holds 189 reactions and 26 genes.

- 14-methyl-hexa-decanoyl-ACP + CoA ⇌ acyl carrier protein + fa12coa,Anteiso-C17:0 CoA Anteisoheptadecanoyl-CoA in the cytosol. 14-methyl-hexa-decanoyl-ACP[acyl-carrier-protein] transferase (EC 2.3.1.180), encoded by SEEE4917_RS36730. MetaNetX MNXR53361.
- 2-methylbutanoyl-CoA(4-) + acyl carrier protein ⇌ 2-methylbutanoyl-ACP,2-methylbutyryl-ACP + CoA in the cytosol. 2-methylbutanoyl-CoA[acyl-carrier-protein] transferase (EC 2.3.1.180), encoded by SEEE4917_RS36730. MetaNetX MNXR53357.
- 12-methyl-tetra-decanoyl-ACP + CoA ⇌ acyl carrier protein + fa4coa,Anteiso-C15:0 CoA Anteisopentadecanoyl-CoA in the cytosol. 12-methyl-tetra-decanoyl-ACP[acyl-carrier-protein] transferase (EC 2.3.1.180), encoded by SEEE4917_RS36730. MetaNetX MNXR53360.
- acyl carrier protein + isobutyryl-CoA(4-) ⇌ 2-methylpropionyl-ACP,isobutyryl-ACP + CoA in the cytosol. 2-methylpropionyl-CoA[acyl-carrier-protein] transferase (EC 2.3.1.180), encoded by SEEE4917_RS36730. MetaNetX MNXR53359.
- 14-methyl-pentadecanoyl-ACP + CoA ⇌ acyl carrier protein + fa6coa,Iso-C16:0 CoA Isohexadecanoyl-CoA in the cytosol. 14-methyl-pentadecanoyl-ACP[acyl-carrier-protein] transferase (EC 2.3.1.180), encoded by SEEE4917_RS36730. MetaNetX MNXR53365.
- 15-methyl-hexa-decanoyl-ACP + CoA ⇌ acyl carrier protein + fa11coa, Iso-C17:0 CoA Isoheptadecanoyl-CoA in the cytosol. 15-methyl-hexa-decanoyl-ACP[acyl-carrier-protein] transferase (EC 2.3.1.180), encoded by SEEE4917_RS36730. MetaNetX MNXR53363.
- 13-methyl-tetra-decanoyl-ACP + CoA ⇌ acyl carrier protein + fa3coa,Iso-C15:0 CoA Isopentadecanoyl-CoA in the cytosol. 13-methyl-tetra-decanoyl-ACP[acyl-carrier-protein] transferase (EC 2.3.1.180), encoded by SEEE4917_RS36730. MetaNetX MNXR53362.
- 12-methyl-tridecanoyl-ACP + CoA ⇌ acyl carrier protein + fa1coa,Iso-C14:0 CoA Isotetradecanoyl-CoA in the cytosol. 12-methyl-tridecanoyl-ACP[acyl-carrier-protein] transferase (EC 2.3.1.180), encoded by SEEE4917_RS36730. MetaNetX MNXR53364.
- acyl carrier protein + Isovaleryl-CoA ⇌ 3-methylbutanoyl-ACP,isovaleryl-ACP + CoA in the cytosol. 3-methylbutanoyl-CoA[acyl-carrier-protein] transferase (EC 2.3.1.180), encoded by SEEE4917_RS36730. MetaNetX MNXR53358.
- CoA + Palmitoyl-ACP (n-C16:0ACP) ⇌ acyl carrier protein + Palmitoyl-CoA (n-C16:0CoA) in the cytosol. hexadecanoyl-ACP[acyl-carrier-protein] transferase (EC 2.3.1.180), encoded by SEEE4917_RS36730. MetaNetX MNXR78083.
- CoA + Octadecanoyl-ACP (n-C18:0ACP) ⇌ acyl carrier protein + Stearoyl-CoA (n-C18:0CoA) in the cytosol. stearyl-ACP[acyl-carrier-protein] transferase (EC 2.3.1.180), encoded by SEEE4917_RS36730. MetaNetX MNXR53368.
- CoA + Myristoyl-ACP (n-C14:0ACP) ⇌ acyl carrier protein + Tetradecanoyl-CoA (n-C14:0CoA) in the cytosol. tetradecanoyl-ACP[acyl-carrier-protein] transferase (EC 2.3.1.180), encoded by SEEE4917_RS36730. MetaNetX MNXR53366.
- 1-tetradecanoyl-sn-glycerol 3-phosphate + Tetradecanoyl-CoA (n-C14:0CoA) → CoA + 1,2-ditetradecanoyl-sn-glycerol 3-phosphate in the cytosol. myristoyl-1-acylglycerol-3-phosphate O-acyltransferase (EC 2.3.1.51), encoded by SEEE4917_RS45730. MetaNetX MNXR94333.
- CTP + H+ + 1,2-ditetradecanoyl-sn-glycerol 3-phosphate → CDP-1,2-ditetradecanoylglycerol + Diphosphate in the cytosol. CDP-diacylglycerol synthetase (n-C14:0) (EC 2.7.7.41), encoded by SEEE4917_RS37830. MetaNetX MNXR82152.
- CDP-1,2-ditetradecanoylglycerol + H2O → CMP + 2 H+ + 1,2-ditetradecanoyl-sn-glycerol 3-phosphate in the cytosol. CDP-Diacylglycerol pyrophostatase (n-C14:0) (EC 3.6.1.26), encoded by SEEE4917_RS32490. MetaNetX MNXR81884.
- CDP-1,2-ditetradecanoylglycerol + Glycerol 3-phosphate → CMP + H+ + Phosphatidylglycerophosphate (ditetradecanoyl, n-C14:0) in the cytosol. Phosphatidylglycerol synthase (n-C14:0) (EC 2.7.8.5), encoded by SEEE4917_RS41380. MetaNetX MNXR69693.
- H2O + Phosphatidylglycerophosphate (ditetradecanoyl, n-C14:0) → Phosphatidylglycerol (ditetradecanoyl, n-C14:0) + phosphate in the cytosol. phosphatidylglycerol phosphate phosphatase (n-C14:0) (EC 3.1.3.27), encoded by SEEE4917_RS31420 or SEEE4917_RS34070. MetaNetX MNXR94243.
- 2 Phosphatidylglycerol (ditetradecanoyl, n-C14:0) ⇌ cardiolipin (tetratetradecanoyl, n-C14:0) + Glycerol in the cytosol. myristoyl-cardiolipin synthase (EC 2.7.8.-), encoded by SEEE4917_RS33925 or SEEE4917_RS39840. MetaNetX MNXR94338.
- 2 Phosphatidylglycerol (dihexadecanoyl, n-C16:0) ⇌ cardiolipin (tetrahexadecanoyl, n-C16:0) + Glycerol in the cytosol. palmitoyl-cardiolipin synthase (EC 2.7.8.-), encoded by SEEE4917_RS39840 or SEEE4917_RS33925. MetaNetX MNXR80553.
- 2 Phosphatidylglycerol (dioctadecanoyl, n-C18:0) ⇌ cardiolipin (tetraoctadecanoyl, n-C18:0) + Glycerol in the cytosol. stearoyl-cardiolipin synthase (EC 2.7.8.-), encoded by SEEE4917_RS33925 or SEEE4917_RS39840. MetaNetX MNXR80555.
- 2 Phosphatidylglycerol (12-methyl-tetradecanoyl, anteiso-C15) ⇌ cardiolipin (12-methyl-tetradecanoyl, anteiso-C15) + Glycerol in the cytosol. anteisopentadecanoyl-cardiolipin synthase (EC 2.7.8.-), encoded by SEEE4917_RS39840 or SEEE4917_RS33925. MetaNetX MNXR80560.
- 2 Phosphatidylglycerol (14-methyl-hexadecanoyl, anteiso-C17) ⇌ cardiolipin (14-methyl-hexadecanoyl, anteiso-C17) + Glycerol in the cytosol. anteisoheptadecanoyl-cardiolipin synthase (EC 2.7.8.-), encoded by SEEE4917_RS39840 or SEEE4917_RS33925. MetaNetX MNXR80557.
- 2 Phosphatidylglycerol (12-methyltridecanoyl, iso-C14) ⇌ cardiolipin (12-methyl-tridecanoyl, iso-C14) + Glycerol in the cytosol. isotetradecanoyl-cardiolipin synthase (EC 2.7.8.-), encoded by SEEE4917_RS39840 or SEEE4917_RS33925. MetaNetX MNXR80558.
- 2 Phosphatidylglycerol (13-methyltetradecanoyl, iso-C15) ⇌ cardiolipin (13-methyl-tetradecanoyl, iso-C15) + Glycerol in the cytosol. isopentadecanoyl-cardiolipin synthase (EC 2.7.8.-), encoded by SEEE4917_RS39840 or SEEE4917_RS33925. MetaNetX MNXR80559.
- 2 Phosphatidylglycerol (14-methylpentadecanoyl, iso-C16) ⇌ cardiolipin (14-methyl-pentadecanoyl, iso-C16) + Glycerol in the cytosol. isohexadecanoyl-cardiolipin synthase (EC 2.7.8.-), encoded by SEEE4917_RS33925 or SEEE4917_RS39840. MetaNetX MNXR80561.
- 2 Phosphatidylglycerol (15-methyl-hexadecanoyl, iso-C17) ⇌ cardiolipin (15-methyl-hexadecanoyl, iso-C17) + Glycerol in the cytosol. isoheptadecanoyl-cardiolipin synthase (EC 2.7.8.-), encoded by SEEE4917_RS39840 or SEEE4917_RS33925. MetaNetX MNXR80556.
- Glycerol + NAD+ → glycerone + H+ + NADH in the cytosol. Glycerol dehydrogenase (EC 1.1.1.6), encoded by SEEE4917_RS32270 or SEEE4917_RS30575 or SEEE4917_RS28465. MetaNetX MNXR69172.
- ATP + Glycerol → ADP + Glycerol 3-phosphate + H+ in the cytosol. Glycerol Kinase (EC 2.7.1.30), encoded by SEEE4917_RS32390. Rhea 21647; KEGG R00847; MetaNetX MNXR100348.
- Dodecanoyl-ACP (n-C12:0ACP) + Glycerol 3-phosphate → 1-acyl-sn-glycerol 3-phosphate(2-) + acyl carrier protein in the cytosol. glycerol-3-phosphate acyltransferase (C12:0) (EC 2.3.1.15), encoded by SEEE4917_RS30045 or (SEEE4917_RS45895 and SEEE4917_RS36740). MetaNetX MNXR55513.
- 1-acyl-sn-glycerol 3-phosphate(2-) + Dodecanoyl-ACP (n-C12:0ACP) → acyl carrier protein + 1,2-didodecanoyl-sn-glycerol 3-phosphate in the cytosol. 1-tetradecanoyl-sn-glycerol 3-phosphate O-acyltransferase (n-C12:0) (EC 2.3.1.51), encoded by SEEE4917_RS45730. MetaNetX MNXR68311.
- CTP + H+ + 1,2-didodecanoyl-sn-glycerol 3-phosphate → CDP-1,2-didodecanoylglycerol + Diphosphate in the cytosol. CDP-diacylglycerol synthetase (n-C12:0) (EC 2.7.7.41), encoded by SEEE4917_RS37830. MetaNetX MNXR68647.
- CDP-1,2-didodecanoylglycerol + H2O → CMP + 2 H+ + 1,2-didodecanoyl-sn-glycerol 3-phosphate in the cytosol. CDP-Diacylglycerol pyrophostatase (n-C12:0) (EC 3.6.1.26), encoded by SEEE4917_RS32490. MetaNetX MNXR68488.
- CDP-1,2-didodecanoylglycerol + Glycerol 3-phosphate → CMP + H+ + Phosphatidylglycerophosphate (didodecanoyl, n-C12:0) in the cytosol. Phosphatidylglycerol synthase (n-C12:0) (EC 2.7.8.5), encoded by SEEE4917_RS41380. MetaNetX MNXR69692.
- H2O + Phosphatidylglycerophosphate (didodecanoyl, n-C12:0) → Phosphatidylglycerol (didodecanoyl, n-C12:0) + phosphate in the cytosol. phosphatidylglycerol phosphate phosphatase (n-C14:0) (EC 3.1.3.27), encoded by SEEE4917_RS31420 or SEEE4917_RS34070. MetaNetX MNXR69680.
- CDP-1,2-didodecanoylglycerol + L-serine → CMP + H+ + phosphatidylserine (didodecanoyl, n-C12:0) in the cytosol. Phosphatidylserine syntase (n-C12:0) (EC 2.7.8.8), encoded by SEEE4917_RS33820. MetaNetX MNXR69812.
- H+ + phosphatidylserine (didodecanoyl, n-C12:0) → CO2 + phosphatidylethanolamine (didodecanoyl, n-C12:0) in the cytosol. Phosphatidylserine decarboxylase (n-C12:0) (EC 4.1.1.65), encoded by SEEE4917_RS29510. MetaNetX MNXR84034.
- 1-acyl-sn-glycerol 3-phosphate(2-) + H2O → laurate + Glycerol 3-phosphate + H+ in the cytosol. Lysophospholipase L1 (2-acylglycerophosphotidate, n-C12:0) (EC 3.1.1.5), encoded by SEEE4917_RS37345. MetaNetX MNXR3269.
- Glycerol 3-phosphate + Myristoyl-ACP (n-C14:0ACP) → 1-tetradecanoyl-sn-glycerol 3-phosphate + acyl carrier protein in the cytosol. glycerol-3-phosphate acyltransferase (C14:0) (EC 2.3.1.15), encoded by SEEE4917_RS30045 or (SEEE4917_RS45895 and SEEE4917_RS36740). MetaNetX MNXR69065.
- 1-tetradecanoyl-sn-glycerol 3-phosphate + Myristoyl-ACP (n-C14:0ACP) → acyl carrier protein + 1,2-ditetradecanoyl-sn-glycerol 3-phosphate in the cytosol. 1-tetradecanoyl-sn-glycerol 3-phosphate O-acyltransferase (n-C14:0) (EC 2.3.1.51), encoded by SEEE4917_RS45730. MetaNetX MNXR81582.
- 1-tetradecanoyl-sn-glycerol 3-phosphate + H2O → Glycerol 3-phosphate + H+ + tetradecanoate (n-C14:0) in the cytosol. Lysophospholipase L1 (2-acylglycerophosphotidate, n-C14:0) (EC 3.1.1.5), encoded by SEEE4917_RS37345. MetaNetX MNXR3270.
- Glycerol 3-phosphate + cis-tetradec-7-enoyl-[acyl-carrier protein] (n-C14:1) → 1-tetradec-7-enoyl-sn-glycerol 3-phosphate + acyl carrier protein in the cytosol. glycerol-3-phosphate acyltransferase (C14:1) (EC 2.3.1.15), encoded by SEEE4917_RS30045 or (SEEE4917_RS45895 and SEEE4917_RS36740). MetaNetX MNXR69066.
- 1-tetradec-7-enoyl-sn-glycerol 3-phosphate + cis-tetradec-7-enoyl-[acyl-carrier protein] (n-C14:1) → acyl carrier protein + 1,2-ditetradec-7-enoyl-sn-glycerol 3-phosphate in the cytosol. 1-tetradec-7-enoyl-sn-glycerol 3-phosphate O-acyltransferase (n-C14:1) (EC 2.3.1.51), encoded by SEEE4917_RS45730. MetaNetX MNXR68313.
- CTP + H+ + 1,2-ditetradec-7-enoyl-sn-glycerol 3-phosphate → CDP-1,2-ditetradec-7-enoylglycerol + Diphosphate in the cytosol. CDP-diacylglycerol synthetase (n-C14:1) (EC 2.7.7.41), encoded by SEEE4917_RS37830. MetaNetX MNXR68649.
- CDP-1,2-ditetradec-7-enoylglycerol + H2O → CMP + 2 H+ + 1,2-ditetradec-7-enoyl-sn-glycerol 3-phosphate in the cytosol. CDP-Diacylglycerol pyrophostatase (n-C14:1) (EC 3.6.1.26), encoded by SEEE4917_RS32490. MetaNetX MNXR68490.
- CDP-1,2-ditetradec-7-enoylglycerol + Glycerol 3-phosphate → CMP + H+ + Phosphatidylglycerophosphate (ditetradec-7-enoyl, n-C14:1) in the cytosol. Phosphatidylglycerol synthase (n-C14:1) (EC 2.7.8.5), encoded by SEEE4917_RS41380. MetaNetX MNXR69694.
- H2O + Phosphatidylglycerophosphate (ditetradec-7-enoyl, n-C14:1) → Phosphatidylglycerol (ditetradec-7-enoyl, n-C14:1) + phosphate in the cytosol. phosphatidylglycerol phosphate phosphatase (n-C14:1) (EC 3.1.3.27), encoded by SEEE4917_RS31420 or SEEE4917_RS34070. MetaNetX MNXR94244.
- CDP-1,2-ditetradec-7-enoylglycerol + L-serine → CMP + H+ + phosphatidylserine (ditetradec-7-enoyl, n-C14:1) in the cytosol. Phosphatidylserine syntase (n-C14:1) (EC 2.7.8.8), encoded by SEEE4917_RS33820. MetaNetX MNXR69814.
- H+ + phosphatidylserine (ditetradec-7-enoyl, n-C14:1) → CO2 + phosphatidylethanolamine (ditetradec-7-enoyl, n-C14:1) in the cytosol. Phosphatidylserine decarboxylase (n-C14:1) (EC 4.1.1.65), encoded by SEEE4917_RS29510. MetaNetX MNXR94266.
- 1-tetradec-7-enoyl-sn-glycerol 3-phosphate + H2O → Glycerol 3-phosphate + H+ + tetradecenoate (n-C14:1) in the cytosol. Lysophospholipase L1 (2-acylglycerophosphotidate, n-C14:1) (EC 3.1.1.5), encoded by SEEE4917_RS37345. MetaNetX MNXR69333.
- Glycerol 3-phosphate + Palmitoyl-ACP (n-C16:0ACP) → 1-hexadecanoyl-sn-glycerol 3-phosphate + acyl carrier protein in the cytosol. glycerol-3-phosphate acyltransferase (C16:0) (EC 2.3.1.15), encoded by SEEE4917_RS30045 or (SEEE4917_RS45895 and SEEE4917_RS36740). MetaNetX MNXR69067.
- 1-hexadecanoyl-sn-glycerol 3-phosphate + Palmitoyl-CoA (n-C16:0CoA) → CoA + 1,2-dihexadecanoyl-sn-glycerol 3-phosphate in the cytosol. palmitoyl-1-acylglycerol-3-phosphate O-acyltransferase (EC 2.3.1.51), encoded by SEEE4917_RS45730. MetaNetX MNXR94332.
- CTP + H+ + 1,2-dihexadecanoyl-sn-glycerol 3-phosphate → CDP-1,2-dihexadecanoylglycerol + Diphosphate in the cytosol. CDP-diacylglycerol synthetase (n-C16:0) (EC 2.7.7.41), encoded by SEEE4917_RS37830. MetaNetX MNXR82153.
- CDP-1,2-dihexadecanoylglycerol + H2O → CMP + 2 H+ + 1,2-dihexadecanoyl-sn-glycerol 3-phosphate in the cytosol. CDP-Diacylglycerol pyrophostatase (n-C16:0) (EC 3.6.1.26), encoded by SEEE4917_RS32490. MetaNetX MNXR81885.
- CDP-1,2-dihexadecanoylglycerol + Glycerol 3-phosphate → CMP + H+ + Phosphatidylglycerophosphate (dihexadecanoyl, n-C16:0) in the cytosol. Phosphatidylglycerol synthase (n-C16:0) (EC 2.7.8.5), encoded by SEEE4917_RS41380. MetaNetX MNXR69695.
- H2O + Phosphatidylglycerophosphate (dihexadecanoyl, n-C16:0) → Phosphatidylglycerol (dihexadecanoyl, n-C16:0) + phosphate in the cytosol. phosphatidylglycerol phosphate phosphatase (n-C16:0) (EC 3.1.3.27), encoded by SEEE4917_RS31420 or SEEE4917_RS34070. MetaNetX MNXR69683.
- CDP-1,2-dihexadecanoylglycerol + L-serine → CMP + H+ + phosphatidylserine (dihexadecanoyl, n-C16:0) in the cytosol. Phosphatidylserine syntase (n-C16:0) (EC 2.7.8.8), encoded by SEEE4917_RS33820. MetaNetX MNXR69815.
- H+ + phosphatidylserine (dihexadecanoyl, n-C16:0) → CO2 + phosphatidylethanolamine (dihexadecanoyl, n-C16:0) in the cytosol. Phosphatidylserine decarboxylase (n-C16:0) (EC 4.1.1.65), encoded by SEEE4917_RS29510. MetaNetX MNXR69804.
- 1-hexadecanoyl-sn-glycerol 3-phosphate + Palmitoyl-ACP (n-C16:0ACP) → acyl carrier protein + 1,2-dihexadecanoyl-sn-glycerol 3-phosphate in the cytosol. 1-hexadecanoyl-sn-glycerol 3-phosphate O-acyltransferase (n-C16:0) (EC 2.3.1.51), encoded by SEEE4917_RS45730. MetaNetX MNXR81583.
- 1-hexadecanoyl-sn-glycerol 3-phosphate + H2O → Glycerol 3-phosphate + H+ + Hexadecanoate (n-C16:0) in the cytosol. Lysophospholipase L1 (2-acylglycerophosphotidate, n-C16:0) (EC 3.1.1.5), encoded by SEEE4917_RS37345. MetaNetX MNXR69334.
- Glycerol 3-phosphate + cis-hexadec-9-enoyl-[acyl-carrier protein] (n-C16:1) → 1-hexadec-9-enoyl-sn-glycerol 3-phosphate + acyl carrier protein in the cytosol. glycerol-3-phosphate acyltransferase (C16:1) (EC 2.3.1.15), encoded by SEEE4917_RS30045 or (SEEE4917_RS45895 and SEEE4917_RS36740). MetaNetX MNXR82925.
- 1-hexadec-9-enoyl-sn-glycerol 3-phosphate + cis-hexadec-9-enoyl-[acyl-carrier protein] (n-C16:1) → acyl carrier protein + 1,2-dihexadec-9-enoyl-sn-glycerol 3-phosphate in the cytosol. 1-hexadec-7-enoyl-sn-glycerol 3-phosphate O-acyltransferase (n-C16:1) (EC 2.3.1.51), encoded by SEEE4917_RS45730. MetaNetX MNXR81585.
- CTP + H+ + 1,2-dihexadec-9-enoyl-sn-glycerol 3-phosphate → CDP-1,2-dihexadec-9-enoylglycerol + Diphosphate in the cytosol. CDP-diacylglycerol synthetase (n-C16:1) (EC 2.7.7.41), encoded by SEEE4917_RS37830. MetaNetX MNXR68652.
- CDP-1,2-dihexadec-9-enoylglycerol + H2O → CMP + 2 H+ + 1,2-dihexadec-9-enoyl-sn-glycerol 3-phosphate in the cytosol. CDP-Diacylglycerol pyrophostatase (n-C16:1) (EC 3.6.1.26), encoded by SEEE4917_RS32490. MetaNetX MNXR68493.
- CDP-1,2-dihexadec-9-enoylglycerol + Glycerol 3-phosphate → CMP + H+ + Phosphatidylglycerophosphate (dihexadec-9-enoyl, n-C16:1) in the cytosol. Phosphatidylglycerol synthase (n-C16:1) (EC 2.7.8.5), encoded by SEEE4917_RS41380. MetaNetX MNXR69697.
- H2O + Phosphatidylglycerophosphate (dihexadec-9-enoyl, n-C16:1) → Phosphatidylglycerol (dihexadec-9-enoyl, n-C16:1) + phosphate in the cytosol. phosphatidylglycerol phosphate phosphatase (n-C16:1) (EC 3.1.3.27), encoded by SEEE4917_RS31420 or SEEE4917_RS34070. MetaNetX MNXR69685.
- CDP-1,2-dihexadec-9-enoylglycerol + L-serine → CMP + H+ + phosphatidylserine (dihexadec-9-enoyl, n-C16:1) in the cytosol. Phosphatidylserine syntase (n-C16:1) (EC 2.7.8.8), encoded by SEEE4917_RS33820. MetaNetX MNXR69816.
- H+ + phosphatidylserine (dihexadec-9-enoyl, n-C16:1) → CO2 + phosphatidylethanolamine (dihexadec-9enoyl, n-C16:1) in the cytosol. Phosphatidylserine decarboxylase (n-C16:1) (EC 4.1.1.65), encoded by SEEE4917_RS29510. MetaNetX MNXR84036.
- 1-hexadec-9-enoyl-sn-glycerol 3-phosphate + H2O → Glycerol 3-phosphate + H+ + Hexadecenoate (n-C16:1) in the cytosol. Lysophospholipase L1 (2-acylglycerophosphotidate, n-C16:1) (EC 3.1.1.5), encoded by SEEE4917_RS37345. MetaNetX MNXR80380.
- Glycerol 3-phosphate + Octadecanoyl-ACP (n-C18:0ACP) → 1-octadecanoyl-sn-glycerol 3-phosphate + acyl carrier protein in the cytosol. glycerol-3-phosphate acyltransferase (C18:0) (EC 2.3.1.15), encoded by SEEE4917_RS30045 or (SEEE4917_RS36740 and SEEE4917_RS45895). MetaNetX MNXR82926.
- 1-octadecanoyl-sn-glycerol 3-phosphate + Stearoyl-CoA (n-C18:0CoA) → CoA + 1,2-dioctadecanoyl-sn-glycerol 3-phosphate in the cytosol. stearoyl-1-acylglycerol-3-phosphate O-acyltransferase (EC 2.3.1.51), encoded by SEEE4917_RS45730. MetaNetX MNXR94334.
- CTP + H+ + 1,2-dioctadecanoyl-sn-glycerol 3-phosphate → CDP-1,2-dioctadecanoylglycerol + Diphosphate in the cytosol. CDP-diacylglycerol synthetase (n-C18:0) (EC 2.7.7.41), encoded by SEEE4917_RS37830. MetaNetX MNXR82154.
- CDP-1,2-dioctadecanoylglycerol + H2O → CMP + 2 H+ + 1,2-dioctadecanoyl-sn-glycerol 3-phosphate in the cytosol. CDP-Diacylglycerol pyrophostatase (n-C18:0) (EC 3.6.1.26), encoded by SEEE4917_RS32490. MetaNetX MNXR81886.
- CDP-1,2-dioctadecanoylglycerol + Glycerol 3-phosphate → CMP + H+ + Phosphatidylglycerophosphate (dioctadecanoyl, n-C18:0) in the cytosol. Phosphatidylglycerol synthase (n-C18:0) (EC 2.7.8.5), encoded by SEEE4917_RS41380. MetaNetX MNXR69698.
- H2O + Phosphatidylglycerophosphate (dioctadecanoyl, n-C18:0) → Phosphatidylglycerol (dioctadecanoyl, n-C18:0) + phosphate in the cytosol. phosphatidylglycerol phosphate phosphatase (n-C18:0) (EC 3.1.3.27), encoded by SEEE4917_RS31420 or SEEE4917_RS34070. MetaNetX MNXR69686.
- CDP-1,2-dioctadecanoylglycerol + L-serine → CMP + H+ + phosphatidylserine (dioctadecanoyl, n-C18:0) in the cytosol. Phosphatidylserine syntase (n-C18:0) (EC 2.7.8.8), encoded by SEEE4917_RS33820. MetaNetX MNXR69817.
- H+ + phosphatidylserine (dioctadecanoyl, n-C18:0) → CO2 + phosphatidylethanolamine (dioctadecanoyl, n-C18:0) in the cytosol. Phosphatidylserine decarboxylase (n-C18:0) (EC 4.1.1.65), encoded by SEEE4917_RS29510. MetaNetX MNXR69806.
- 1-octadecanoyl-sn-glycerol 3-phosphate + Octadecanoyl-ACP (n-C18:0ACP) → acyl carrier protein + 1,2-dioctadecanoyl-sn-glycerol 3-phosphate in the cytosol. 1-octadecanoyl-sn-glycerol 3-phosphate O-acyltransferase (n-C18:0) (EC 2.3.1.51), encoded by SEEE4917_RS45730. MetaNetX MNXR81586.
- 1-octadecanoyl-sn-glycerol 3-phosphate + H2O → Glycerol 3-phosphate + H+ + octadecanoate (n-C18:0) in the cytosol. Lysophospholipase L1 (2-acylglycerophosphotidate, n-C18:0) (EC 3.1.1.5), encoded by SEEE4917_RS37345. MetaNetX MNXR69336.
- Glycerol 3-phosphate + cis-octadec-11-enoyl-[acyl-carrier protein] (n-C18:1) → 1-octadec-11-enoyl-sn-glycerol 3-phosphate + acyl carrier protein in the cytosol. glycerol-3-phosphate acyltransferase (C18:1) (EC 2.3.1.15), encoded by SEEE4917_RS30045 or (SEEE4917_RS36740 and SEEE4917_RS45895). MetaNetX MNXR82928.
- 1-octadec-11-enoyl-sn-glycerol 3-phosphate + cis-octadec-11-enoyl-[acyl-carrier protein] (n-C18:1) → acyl carrier protein + 1,2-dioctadec-11-enoyl-sn-glycerol 3-phosphate in the cytosol. 1-octadec-7-enoyl-sn-glycerol 3-phosphate O-acyltransferase (n-C18:1) (EC 2.3.1.51), encoded by SEEE4917_RS45730. MetaNetX MNXR81588.
- CTP + H+ + 1,2-dioctadec-11-enoyl-sn-glycerol 3-phosphate → CDP-1,2-dioctadec-11-enoylglycerol + Diphosphate in the cytosol. CDP-diacylglycerol synthetase (n-C18:1) (EC 2.7.7.41), encoded by SEEE4917_RS37830. MetaNetX MNXR68654.
- CDP-1,2-dioctadec-11-enoylglycerol + H2O → CMP + 2 H+ + 1,2-dioctadec-11-enoyl-sn-glycerol 3-phosphate in the cytosol. CDP-Diacylglycerol pyrophostatase (n-C18:1) (EC 3.6.1.26), encoded by SEEE4917_RS32490. MetaNetX MNXR68495.
- CDP-1,2-dioctadec-11-enoylglycerol + Glycerol 3-phosphate → CMP + H+ + Phosphatidylglycerophosphate (dioctadec-11-enoyl, n-C18:1) in the cytosol. Phosphatidylglycerol synthase (n-C18:1) (EC 2.7.8.5), encoded by SEEE4917_RS41380. MetaNetX MNXR69699.
- H2O + Phosphatidylglycerophosphate (dioctadec-11-enoyl, n-C18:1) → Phosphatidylglycerol (dioctadec-11-enoyl, n-C18:1) + phosphate in the cytosol. phosphatidylglycerol phosphate phosphatase (n-C18:1) (EC 3.1.3.27), encoded by SEEE4917_RS31420 or SEEE4917_RS34070. MetaNetX MNXR69687.
- CDP-1,2-dioctadec-11-enoylglycerol + L-serine → CMP + H+ + phosphatidylserine (dioctadec-11-enoyl, n-C18:1) in the cytosol. Phosphatidylserine syntase (n-C18:1) (EC 2.7.8.8), encoded by SEEE4917_RS33820. MetaNetX MNXR69818.
- H+ + phosphatidylserine (dioctadec-11-enoyl, n-C18:1) → CO2 + phosphatidylethanolamine (dioctadec-11-enoyl, n-C18:1) in the cytosol. Phosphatidylserine decarboxylase (n-C18:1) (EC 4.1.1.65), encoded by SEEE4917_RS29510. MetaNetX MNXR69807.
- 1-octadec-11-enoyl-sn-glycerol 3-phosphate + H2O → Glycerol 3-phosphate + H+ + octadecenoate (n-C18:1) in the cytosol. Lysophospholipase L1 (2-acylglycerophosphotidate, n-C18:1) (EC 3.1.1.5), encoded by SEEE4917_RS37345. MetaNetX MNXR69337.
- fa4coa,Anteiso-C15:0 CoA Anteisopentadecanoyl-CoA + Glycerol 3-phosphate + H+ → 1-anteisopentadecanoyl-sn-glycerol 3-phosphate (12-methyl-tetradecanoyl, anteiso-C15) + CoA in the cytosol. anteisopentadecanoyl-glycerol-3-phosphate O-acyltransferase (EC 2.3.1.15), encoded by SEEE4917_RS30045 or (SEEE4917_RS45895 and SEEE4917_RS36740). MetaNetX MNXR28666.
- 1-anteisopentadecanoyl-sn-glycerol 3-phosphate (12-methyl-tetradecanoyl, anteiso-C15) + fa4coa,Anteiso-C15:0 CoA Anteisopentadecanoyl-CoA → CoA + H+ + 1,2-dianteisopentadecanoyl-sn-glycerol 3-phosphate (12-methyl-tetradecanoyl, anteiso-C15) in the cytosol. anteisopentadecanoyl-1-acylglycerol-3-phosphate O-acyltransferase (EC 2.3.1.51), encoded by SEEE4917_RS45730. MetaNetX MNXR28675.
- CTP + H+ + 1,2-dianteisopentadecanoyl-sn-glycerol 3-phosphate (12-methyl-tetradecanoyl, anteiso-C15) → CDP-1,2-dianteisopentadecanoylglycerol (12-methyl-tetradecanoyl, anteiso-C15) + Diphosphate in the cytosol. anteisopentadecanoyl-phosphatidate cytidylyltransferase (EC 2.7.7.41), encoded by SEEE4917_RS37830. MetaNetX MNXR80505.
- CDP-1,2-dianteisopentadecanoylglycerol (12-methyl-tetradecanoyl, anteiso-C15) + Glycerol 3-phosphate → CMP + H+ + Phosphatidylglycerophosphate (12-methyl-tetradecanoyl, anteiso-C15) in the cytosol. anteisopentadecanoyl-CDPdiacylglycerolsn-glycerol-3-phosphate 3-phosphatidyltransferase (EC 2.7.8.5), encoded by SEEE4917_RS41380. MetaNetX MNXR28720.
- H2O + Phosphatidylglycerophosphate (12-methyl-tetradecanoyl, anteiso-C15) → Phosphatidylglycerol (12-methyl-tetradecanoyl, anteiso-C15) + phosphate in the cytosol. anteisopentadecanoyl-Phosphatidylglycerophosphate phosphohydrolase (EC 3.1.3.27), encoded by SEEE4917_RS31420 or SEEE4917_RS34070. MetaNetX MNXR28726.
- CDP-1,2-dianteisopentadecanoylglycerol (12-methyl-tetradecanoyl, anteiso-C15) + L-serine → CMP + H+ + Phosphatidylserine (12-methyl-tetradecanoyl, anteiso-C15) in the cytosol. anteisopentadecanoyl-CDPdiacylglycerol-serine O-phosphatidyltransferase (EC 2.7.8.8), encoded by SEEE4917_RS33820. MetaNetX MNXR28687.
- H+ + Phosphatidylserine (12-methyl-tetradecanoyl, anteiso-C15) → CO2 + Phosphatidylethanolamine (12-methyl-tetradecanoyl, anteiso-C15) in the cytosol. anteisopentadecanoyl-phosphatidylserine decarboxylase (EC 4.1.1.65), encoded by SEEE4917_RS29510. MetaNetX MNXR28693.
- fa12coa,Anteiso-C17:0 CoA Anteisoheptadecanoyl-CoA + Glycerol 3-phosphate → 1-anteisoheptadecanoyl-sn-glycerol 3-phosphate (14-methyl-hexadecanoyl, anteiso-C17) + CoA in the cytosol. anteisoheptadecanoyl-glycerol-3-phosphate O-acyltransferase (EC 2.3.1.15), encoded by SEEE4917_RS30045 or (SEEE4917_RS45895 and SEEE4917_RS36740). MetaNetX MNXR28663.
- 1-anteisoheptadecanoyl-sn-glycerol 3-phosphate (14-methyl-hexadecanoyl, anteiso-C17) + fa12coa,Anteiso-C17:0 CoA Anteisoheptadecanoyl-CoA → CoA + 1,2-dianteisoheptadecanoyl-sn-glycerol 3-phosphate (14-methyl-hexadecanoyl, anteiso-C17) in the cytosol. anteisoheptadecanoyl-1-acylglycerol-3-phosphate O-acyltransferase (EC 2.3.1.51), encoded by SEEE4917_RS45730. MetaNetX MNXR28671.
- CTP + H+ + 1,2-dianteisoheptadecanoyl-sn-glycerol 3-phosphate (14-methyl-hexadecanoyl, anteiso-C17) → CDP-1,2-dianteisoheptadecanoylglycerol (14-methyl-hexadecanoyl, anteiso-C17) + Diphosphate in the cytosol. anteisoheptadecanoyl-phosphatidate cytidylyltransferase (EC 2.7.7.41), encoded by SEEE4917_RS37830. MetaNetX MNXR80502.